NT5044 (franciscozorrilla/melanie_screen_GEMs): Histidine metabolism
Organism: an organism or community that the file does not name
10 reactions and 9 genes.
The model file names no subsystems; reactions are grouped by the subsystem or pathway that their identifiers have in BiGG, VMH, KEGG or MetaCyc, so a group may be only a fragment of its pathway.

reaction | equation | compartment | EC | gene rule | PMID
PRPPS: Phosphoribosylpyrophosphate synthetase | ATP + Alpha-D-Ribose 5-phosphate ⇌ AMP + H+ + 5-Phospho-alpha-D-ribose 1-diphosphate | cytosol | 2.7.6.1 | NC_017867_1_712 | -
ATPPRT: ATP phosphoribosyltransferase | ATP + 5-Phospho-alpha-D-ribose 1-diphosphate → Diphosphate + 1-(5-Phosphoribosyl)-ATP | cytosol | 2.4.2.17 | NC_017867_1_758 | -
PRATPP: Phosphoribosyl-ATP pyrophosphatase | H2O + 1-(5-Phosphoribosyl)-ATP → H+ + Diphosphate + 1-(5-Phosphoribosyl)-AMP | cytosol | 3.6.1.31 | NC_017867_1_757 | -
PRAMPC: Phosphoribosyl-AMP cyclohydrolase | H2O + 1-(5-Phosphoribosyl)-AMP → 1-(5-Phosphoribosyl)-5-[(5-phosphoribosylamino)methylideneamino]imidazole-4-carboxamide | cytosol | 3.5.4.19 | NC_017867_1_748 | -
PRMICI: 1-(5-phosphoribosyl)-5-[(5-phosphoribosylamino)methylideneamino)imidazole-4-carboxamide isomerase | 1-(5-Phosphoribosyl)-5-[(5-phosphoribosylamino)methylideneamino]imidazole-4-carboxamide ⇌ 5-[(5-phospho-1-deoxyribulos-1-ylamino)methylideneamino]-1-(5-phosphoribosyl)imidazole-4-carboxamide | cytosol | 5.3.1.16 | NC_017867_1_1178 | -
IG3PS: Imidazole-glycerol-3-phosphate synthase | L-Glutamine + 5-[(5-phospho-1-deoxyribulos-1-ylamino)methylideneamino]-1-(5-phosphoribosyl)imidazole-4-carboxamide → 5-Amino-1-(5-Phospho-D-ribosyl)imidazole-4-carboxamide + D-erythro-1-(Imidazol-4-yl)glycerol 3-phosphate + L-Glutamate + H+ | cytosol | 4.1.3.- | NC_017867_1_747 | -
IGPDH: Imidazoleglycerol-phosphate dehydratase | D-erythro-1-(Imidazol-4-yl)glycerol 3-phosphate → H2O + 3-(Imidazol-4-yl)-2-oxopropyl phosphate | cytosol | 4.2.1.19 | NC_017867_1_1181 | -
HSTPT: Histidinol-phosphate transaminase | L-Glutamate + 3-(Imidazol-4-yl)-2-oxopropyl phosphate → 2-Oxoglutarate + L-Histidinol phosphate | cytosol | 2.6.1.9 | NC_017867_1_1182 | -
HISTP: Histidinol-phosphatase | H2O + L-Histidinol phosphate → L-Histidinol + Phosphate | cytosol | 3.1.3.15 | - | -
HISTD: Histidinol dehydrogenase | H2O + L-Histidinol + 2 NAD+ → 3 H+ + L-Histidine + 2 NADH | cytosol | 1.1.1.23 | NC_017867_1_1183 | -